One subsystem of Blochmannia_floridanus_SEED_model (yw595/SEED), a genome-scale metabolic model of Candidatus Blochmanniella floridana: 7 reactions and 6 genes.

reaction | equation | compartment | EC | gene rule | PMID
D-erythrose 4-phosphate:NAD+ oxidoreductase | H2O + NAD + D-Erythrose4-phosphate <=> NADH + 2 H+ + 4-Phosphoerythronate | cytosol | 1.2.1.72 | peg.413 | -
4-phospho-D-erythronate:NAD+ 2-oxidoreductase | NAD + 4-Phosphoerythronate <=> NADH + H+ + 2-Oxo-3-hydroxy-4-phosphobutanoate | cytosol | 1.1.1.290 | peg.470 | -
O-Phospho-4-hydroxy-L-threonine:2-oxoglutarate aminotransferase | 2-Oxoglutarate + 4-(Phosphonooxy)-threonine <=> L-Glutamate + 2-Oxo-3-hydroxy-4-phosphobutanoate | cytosol | 2.6.1.52 | peg.363 | -
pyridoxine 5'-phosphate synthase | 1-deoxy-D-xylulose5-phosphate + 3-Amino-2-oxopropyl phosphate => 2 H2O + Phosphate + 2 H+ + Pyridoxine phosphate | cytosol | 2.6.99.2 | peg.509 | -
Pyridoxine 5-phosphate:oxygen oxidoreductase (deaminating) | O2 + Pyridoxine phosphate => Pyridoxal phosphate + H2O2 | cytosol | 1.4.3.5 | peg.350 | -
Pyridoxamine-5'-phosphate:oxygen oxidoreductase (deaminating) | H2O + O2 + Pyridoxamine phosphate => NH3 + Pyridoxal phosphate + H2O2 | cytosol | 1.4.3.5 | peg.350 | -
NAD-dependent threonine 4-phosphate dehydrogenase | NAD + 4-(Phosphonooxy)-threonine <=> NADH + H+ + 2-Amino-3-oxo-4-phosphonooxybutyrate | cytosol | 1.1.1.262 | peg.120 | -

Subsystem: Pyridoxin (Vitamin B6) Biosynthesis